Peptidoglycan biosynthesis in Ligilactobacillus salivarius
Subsystem of Lactobacillus salivarius strain KLW002 (Tjmoutinho/Lactobacillus), a genome-scale metabolic model of Ligilactobacillus salivarius. It holds 7 reactions and 4 genes.
The model file names no subsystems; reactions are grouped by the subsystem or pathway that their identifiers have in BiGG, VMH, KEGG or MetaCyc, so a group may be only a fragment of its pathway.

- ATP + L-Lysine + UDP-N-acetylmuramoyl-L-alanyl-D-glutamate <-> ADP + Phosphate + H+ + UDP-N-acetylmuramoyl-L-alanyl-D-glutamyl-L-lysine in the cytosol. UDP-N-acetylmuramoyl-L-alanyl-D-glutamate:L-lysine gamma-ligase (ADP-forming) (EC 6.3.2.7), encoded by 1624__SBML_DOT\SBML_DOT__peg_._840.
- H2O + Bactoprenyl diphosphate -> Phosphate + 2 H+ + Undecaprenylphosphate in the cytosol. Undecaprenyl-diphosphate phosphohydrolase (EC 3.6.1.27), no gene assigned.
- Undecaprenylphosphate + UDPMurAc(oyl-L-Ala-D-gamma-Glu-L-Lys-D-Ala-D-Ala) <-> UMP + MurAc(oyl-L-Ala-D-gamma-Glu-L-Lys-D-Ala-D-Ala)-diphospho- undecaprenol in the cytosol. UDPMurAc(oyl-L-Ala-D-gamma-Glu-L-Lys-D-Ala-D-Ala):undecaprenyl-phosphate phospho-N-acetylmuramoyl-pentapeptide-transferase (EC 2.7.8.13), encoded by 1624__SBML_DOT\SBML_DOT__peg_._271.
- Undecaprenylphosphate + UDP-N-acetylmuramoyl-L-alanyl-D-glutamyl-6-carboxy-L-lysyl-D-alanyl- D-alanine <-> UMP + Undecaprenyl-diphospho-N-acetylmuramoyl-L-alanyl-D-glutamyl-meso-2-6-diaminopimeloyl-D-alanyl-D-alanine in the cytosol. UDP-N-acetylmuramoyl-L-alanyl-gamma-D-glutamyl-meso-2,6-diaminopimeloyl-D-alanyl-D-alanine:undecaprenyl-phosphate phospho-N-acetylmuramoyl-pentapeptide-transferase (EC 2.7.8.13), encoded by 1624__SBML_DOT\SBML_DOT__peg_._271.
- UDP-N-acetylglucosamine + Undecaprenyl-diphospho-N-acetylmuramoyl-L-alanyl-D-glutamyl-meso-2-6-diaminopimeloyl-D-alanyl-D-alanine <-> UDP + Undecaprenyl-diphospho-N-acetylmuramoyl--N-acetylglucosamine-L-ala-D-glu-meso-2-6-diaminopimeloyl-D-ala-D-ala in the cytosol. UDP-N-acetyl-D-glucosamine:undecaprenyl-diphospho-N-acetylmuramoyl-L-alanyl-gamma-D-glutamyl-meso-2,6-diaminopimeloyl-D-alanyl-D-alanine 4-beta-N-acetylglucosaminlytransferase (EC 2.4.1.227), encoded by 1624__SBML_DOT\SBML_DOT__peg_._269.
- UDP-N-acetylglucosamine + MurAc(oyl-L-Ala-D-gamma-Glu-L-Lys-D-Ala-D-Ala)-diphospho- undecaprenol <-> UDP + Undecaprenyl-diphospho-N-acetylmuramoyl-(N-acetylglucosamine)-L-alanyl-gamma-D-glutamyl-L-lysyl-D-alanyl-D-alanine in the cytosol. UDP-N-acetyl-D-glucosamine:N-acetyl-alpha-D-muramyl(oyl-L-Ala-gamma-D-Glu-L-Lys-D-Ala-D-Ala)-diphosphoundecaprenol 4-beta-N-acetylglucosaminlytransferase (EC 2.4.1.227), encoded by 1624__SBML_DOT\SBML_DOT__peg_._269.
- ATP + NH3 + Undecaprenyl-diphospho-N-acetylmuramoyl-(N-acetylglucosamine)-L-alanyl-gamma-D-glutamyl-L-lysyl-D-alanyl-D-alanine -> ADP + Phosphate + H+ + Undecaprenyl-diphospho-N-acetylmuramoyl-(N-acetylglucosamine)-L-alanyl-D-isoglutaminyl-L-lysyl-D-alanyl-D-alanine in the cytosol. Undecaprenyl-diphospho-N-acetylmuramoyl-(N-acetylglucosamine)-L-alanyl-gamma-D-glutamyl-L-lysyl-D-alanyl-D-alanine:ammonia ligase (ADP-forming) (EC 6.3.5.-), encoded by 1624__SBML_DOT\SBML_DOT__peg_._849.

Genes: 1624__SBML_DOT\SBML_DOT__peg_._269, 1624__SBML_DOT\SBML_DOT__peg_._271, 1624__SBML_DOT\SBML_DOT__peg_._840, 1624__SBML_DOT\SBML_DOT__peg_._849